A KEGG organism pathway
Organism: Campylobacter fetus subsp. venerealis cfvi03/293 (Prokaryotes > Bacteria > Campylobacterota > Campylobacter)
The steps and any description are KEGG's general ones. This genome's genes are matched to them by orthology.

Reaction sequence 1:
1) 3-Phospho-D-glycerate => 3-Phosphonooxypyruvate. 3-Phospho-D-glycerate + NAD+ <=> 3-Phosphonooxypyruvate + NADH + H+ (R01513, EC 1.1.1.95). Catalysed by D-3-phosphoglycerate dehydrogenase / 2-oxoglutarate reductase: serA (CFVI03293_1299).
2) 3-Phosphonooxypyruvate => O-Phospho-L-serine. O-Phospho-L-serine + 2-Oxoglutarate <=> 3-Phosphonooxypyruvate + L-Glutamate (R04173, EC 2.6.1.52). Catalysed by phosphoserine aminotransferase: serC (CFVI03293_0254).
3) O-Phospho-L-serine => L-Serine. O-Phospho-L-serine + H2O <=> L-Serine + Orthophosphate (R00582, EC 3.1.3.3). Catalysed by phosphoserine phosphatase: serB (CFVI03293_0332).

Reaction sequence 2 (genes listed for only part of it):
1) Formaldehyde => Glycerone. Reaction R01440. No gene is listed for this step.
2) Glycerone => Glycerone phosphate. Reaction R01011. No gene is listed for this step.
3) Glycerone phosphate <=> D-Fructose 1,6-bisphosphate. D-Fructose 1,6-bisphosphate <=> Glycerone phosphate + D-Glyceraldehyde 3-phosphate (R01068, EC 4.1.2.13). Catalysed by fructose-bisphosphate aldolase, class II: fbaA (CFVI03293_0511).
4) D-Fructose 1,6-bisphosphate => D-Fructose 6-phosphate. D-Fructose 1,6-bisphosphate + H2O <=> D-Fructose 6-phosphate + Orthophosphate (R00762, EC 3.1.3.11). Catalysed by fructose-1,6-bisphosphatase I: fbp (CFVI03293_0955).

Further reactions:
* Glycine => L-Serine. 5,10-Methylenetetrahydrofolate + Glycine + H2O <=> Tetrahydrofolate + L-Serine (R00945, EC 2.1.2.1). Catalysed by glycine hydroxymethyltransferase: glyA (CFVI03293_1138).
* 2-Phospho-D-glycerate <=> Phosphoenolpyruvate. 2-Phospho-D-glycerate <=> Phosphoenolpyruvate + H2O (R00658, EC 4.2.1.11). Catalysed by enolase 1/2/3: eno (CFVI03293_0201).
* Oxaloacetate => (S)-Malate. (S)-Malate + NAD+ <=> Oxaloacetate + NADH + H+ (R00342, EC 1.1.1.37). Catalysed by malate dehydrogenase: mdh (CFVI03293_0842).
* Acetate <=> Acetyl phosphate. ATP + Acetate <=> ADP + Acetyl phosphate (R00315, EC 2.7.2.1). Catalysed by acetate kinase: ackA (CFVI03293_0937).
* Acetyl phosphate <=> Acetyl-CoA. Acetyl-CoA + Orthophosphate <=> CoA + Acetyl phosphate (R00230, EC 2.3.1.8). Catalysed by phosphate acetyltransferase: pta (CFVI03293_0936).
* (2R)-3-Sulfolactate => 3-Sulfopyruvate. (2R)-3-Sulfolactate + NAD+ <=> 3-Sulfopyruvate + NADH + H+ (R07136, EC 1.1.1.37). Catalysed by malate dehydrogenase: mdh.
* L-Serine => 5,10-Methylenetetrahydromethanopterin. L-Serine + 5,6,7,8-Tetrahydromethanopterin <=> 5,10-Methylenetetrahydromethanopterin + Glycine + H2O (R09099, EC 2.1.2.1). Catalysed by glycine hydroxymethyltransferase: glyA.
* 2-Phospho-D-glycerate <=> 3-Phospho-D-glycerate (R01518, EC 5.4.2.12). Catalysed by 2,3-bisphosphoglycerate-independent phosphoglycerate mutase: pgm (CFVI03293_1399).
* Formate => CO2. Formate + NAD+ <=> H+ + CO2 + NADH (R00519, EC 1.17.1.9). Catalysed by formate dehydrogenase major subunit: fdhF (CFVI03293_1583); formate dehydrogenase iron-sulfur subunit: fdhG (CFVI03293_1584); formate dehydrogenase subunit gamma: fdhC (CFVI03293_1517).
* Trimethylamine N-oxide => Trimethylamine. Trimethylamine + 2 Ferricytochrome c + H2O <=> Trimethylamine N-oxide + 2 Ferrocytochrome c + 2 H+ (R02560, EC 1.7.2.3). Catalysed by trimethylamine-N-oxide reductase (cytochrome c): CFVI03293_0426.

The pathway described above: Methane metabolism - Campylobacter fetus subsp. venerealis cfvi03/293
KEGG pathway cfv00680
Class: Metabolism > Energy metabolism

Methane is metabolized principally by methanotrophs and methanogens in the global carbon cycle. Methanotrophs consume methane as the only source of carbon, while methanogens produce methane as a metabolic byproduct. Methylotrophs, which are microorganisms that can obtain energy for growth by oxidizing one-carbon compounds, such as methanol and methane, are situated between methanotrophs and methanogens. Methanogens can obtain energy for growth by converting a limited number of substrates to methane under anaerobic conditions. Three types of methanogenic pathways are known: CO2 to methane, methanol to methane, and acetate to methane. Methanogens use 2-mercaptoethanesulfonate (CoM; coenzyme M) as the terminal methyl carrier in methanogenesis and have four enzymes for CoM biosynthesis. Coenzyme B-Coenzyme M heterodisulfide reductase (Hdr), requiring for the final reaction steps of methanogenic pathway, is divided into two types: cytoplasmic HdrABC in most methanogens and membrane-bound HdrED in Methanosarcina species. In methanotrophs and methyltrophs methane is oxidized to form formaldehyde, which is at the diverging point for further oxidation to CO2 for energy source and assimilation for biosynthesis. There are three pathways that convert formaldehyde to C2 or C3 compounds: serine pathway, ribulose monophosphate pathway, and xylulose monophosphate pathway. The first two pathways are found in prokaryotes and the third is found in yeast. As a special case of methylotrophs, various amines can be used as carbon sources in trimethylamine metabolism.

Modules complete in this genome:
* Serine biosynthesis, glycerate-3P => serine (M00020)
